De Novo Triacylglycerol Biosynthesis TG(20:0/22:1(13Z)/24:0) (SMP0091579, PW092600)

Organism: Rattus norvegicus
Category: Metabolic
Propagated by homology from PW020034

Summary:
A triglyceride (TG, triacylglycerol, TAG, or triacylglyceride) is an ester derived from glycerol and three fatty acids. Triglycerides are the main constituents of body fat in humans and other animals, as well as vegetable fat. They are also present in the blood to enable the bidirectional transference of adipose fat and blood glucose from the liver, and are a major component of human skin oils (Wikipedia). De novo biosynthesis of triglycerides is also known as the phosphatidic acid pathway, and it is mainly associated with the liver and adipose tissue. All membrane-localized enzymes are coloured dark green in the image. First, dihydroxyacetone phosphate (or glycerone phosphate) from glycolysis is used by the cytosolic enzyme glycerol-3-phosphate dehydrogenase [NAD(+)] to synthesize sn-glycerol 3-phosphate. Second, the mitochondrial outer membrane enzyme glycerol-3-phosphate acyltransferase esterifies an acyl-group to the sn-1 position of sn-glycerol 3-phosphate to form 1-acyl-sn-glycerol 3-phosphate (lysophosphatidic acid or LPA). The next three steps are localized to the endoplasmic reticulum membrane. The enzyme 1-acyl-sn-glycerol-3-phosphate acyltransferase converts LPA into phosphatidic acid (1,2-diacyl-sn-glycerol 3-phosphate) by esterifying an acyl-group to the sn-2 position of the glycerol backbone. Next, magnesium-dependent phosphatidate phosphatase catalyzes the conversion of phosphatidic acid into diacylglycerol. Last, the enzyme diacylglycerol O-acyltransferase synthesizes triacylglycerol from diacylglycerol and a fatty acyl-CoA.

Steps:
1. NADH + Dihydroxyacetone phosphate + Hydrogen Ion => NAD + Glycerol 3-phosphate; catalysed by Glycerol-3-phosphate dehydrogenase [NAD(+)], cytoplasmic (Gpd1l)
2. Eicosanoyl-CoA + Glycerol 3-phosphate => Coenzyme A + LPA(20:0/0:0); catalysed by Glycerol-3-phosphate acyltransferase 2, mitochondrial (Gpat2)
3. Transport: LPA(20:0/0:0) [Mitochondrial Outer Membrane] => LPA(20:0/0:0) [Endoplasmic Reticulum Membrane]
4. LPA(20:0/0:0) + Erucoyl-CoA => Coenzyme A + PA(20:0/22:1(13Z)); catalysed by 1-acylglycerol-3-phosphate O-acyltransferase 1
5. Water + PA(20:0/22:1(13Z)) => DG(20:0/22:1(13Z)/0:0) + Phosphate; catalysed by Lipin 2
6. Tetracosanoyl-CoA + DG(20:0/22:1(13Z)/0:0) => Coenzyme A + TG(20:0/22:1(13Z)/24:0); catalysed by Diacylglycerol O-acyltransferase (Dgat1)

Linked pathways:
Glycolysis via Dihydroxyacetone phosphate

Proteins:
Glycerol-3-phosphate dehydrogenase [NAD(+)] (Gpd1l, D3ZAP9); Glycerol-3-phosphate acyltransferase 2, mitochondrial (Gpat2, D3ZI76); 1-acylglycerol-3-phosphate O-acyltransferase 1; Lipin 2; Diacylglycerol O-acyltransferase 1 (Dgat1, Q9ERM3)

Metabolites:
Coenzyme A; DG(20:0/22:1(13Z)/0:0); Dihydroxyacetone phosphate; Eicosanoyl-CoA; Erucoyl-CoA; Glycerol 3-phosphate; Hydrogen Ion; LPA(20:0/0:0); NAD; NADH; PA(20:0/22:1(13Z)); Phosphate; TG(20:0/22:1(13Z)/24:0); Tetracosanoyl-CoA; Water